One subsystem of 861.5 (emmamglass/Bacterial_Pathogens_GENRE_Database), a genome-scale metabolic model of Fusobacterium ulcerans: 35 reactions and 16 genes.
The model file names no subsystems; reactions are grouped by the subsystem or pathway that their identifiers have in BiGG, VMH, KEGG or MetaCyc, so a group may be only a fragment of its pathway.
Identifiers like dwd:DSCW_59070 are KEGG genes, often of other species, which seem to stand in for this genome's matching genes.

1. (3R)-3-Hydroxypalmitoyl-[acyl-carrier-protein]:NADP+ oxidoreductase, EC 1.1.1.100, 2.3.1.85, 2.3.1.86
   R-3-hydroxypalmitoyl-acyl-carrierprotein- + NADP + 2 H+ <-> 3-oxohexadecanoyl-acp + NADPH  (cytosol)
   Genes: dwd:DSCW_59070 or ful:C4N20_16085

2. 3-oxoacyl-[acyl-carrier-protein] synthase, EC 2.3.1.179, 2.3.1.180, 2.3.1.41
   Myristoyl-ACP + Malonyl-acyl-carrierprotein- <-> CO2 + 3-oxohexadecanoyl-acp + ACP  (cytosol)
   Genes: ful:C4N20_08745

3. FabD, EC 2.3.1.39, 2.3.1.85, 2.3.1.86
   H+ + Malonyl-CoA + ACP <-> Malonyl-acyl-carrierprotein- + CoA  (cytosol)
   Genes: ful:C4N20_08735

4. 3-oxo-hexanoyl-[acyl-carrier protein] synthase, EC 2.3.1.179, 2.3.1.180, 2.3.1.41
   Butyryl-ACP + Malonyl-acyl-carrierprotein- <-> CO2 + 3-Oxohexanoyl-[acp] + ACP  (cytosol)
   Genes: ful:C4N20_08745

5. 3-Hydroxyhexanoyl-[Acyl-Carrier Protein] Reductase, EC 1.1.1.100, 2.3.1.85, 2.3.1.86
   D-3-Hydroxyhexanoyl-[acp] + NADP <-> 3-Oxohexanoyl-[acp] + NADPH  (cytosol)
   Genes: dwd:DSCW_59070 or ful:C4N20_16085

6. 3-oxo-decanoyl-[acyl-carrier protein] synthase, EC 2.3.1.179, 2.3.1.180, 2.3.1.41
   Octanoyl-ACP + Malonyl-acyl-carrierprotein- <-> CO2 + 3-oxodecanoyl-acp + ACP  (cytosol)
   Genes: ful:C4N20_08745

7. (3R)-3-Hydroxydecanoyl-[acyl-carrier-protein]:NADP+ oxidoreductase, EC 1.1.1.100, 2.3.1.85, 2.3.1.86
   (R)-3-Hydroxydecanoyl-[acyl-carrier protein] + NADP <-> 3-oxodecanoyl-acp + NADPH + H+  (cytosol)
   Genes: dwd:DSCW_59070 or ful:C4N20_16085

8. Beta-Ketoacyl-Acp Synthetase, EC 2.3.1.179, 2.3.1.180, 2.3.1.41
   Dodecanoyl-ACP + Malonyl-acyl-carrierprotein- <-> CO2 + 3-oxotetradecanoyl-acp + ACP  (cytosol)
   Genes: ful:C4N20_08745

9. 3-Oxo-Meristoyl-[Acyl-Carrier Protein] Reductase, EC 1.1.1.100, 2.3.1.85, 2.3.1.86
   HMA + NADP <-> 3-oxotetradecanoyl-acp + NADPH  (cytosol)
   Genes: dwd:DSCW_59070 or ful:C4N20_16085

10. 3-oxo-octanoyl-[acyl-carrier protein] synthase, EC 2.3.1.179, 2.3.1.180, 2.3.1.41
   H+ + Hexanoyl-ACP + Malonyl-acyl-carrierprotein- <-> CO2 + 3-oxooctanoyl-acp + ACP  (cytosol)
   Genes: ful:C4N20_08745

11. (3R)-3-Hydroxyoctanoyl-[acyl-carrier-protein]:NADP+ oxidoreductase, EC 1.1.1.100, 2.3.1.85, 2.3.1.86
   (R)-3-Hydroxyoctanoyl-[acyl-carrier protein] + NADP <-> 3-oxooctanoyl-acp + NADPH + H+  (cytosol)
   Genes: dwd:DSCW_59070 or ful:C4N20_16085

12. Acetoacetyl-[Acyl-Carrier Protein] Synthase, EC 2.3.1.179, 2.3.1.180, 2.3.1.41
   Acetyl-ACP + Malonyl-acyl-carrierprotein- <-> CO2 + Acetoacetyl-ACP + ACP  (cytosol)
   Genes: ful:C4N20_08745

13. (3R)-3-Hydroxybutanoyl-[acyl-carrier protein]:NADP+ oxidoreductase, EC 1.1.1.100, 2.3.1.85, 2.3.1.86
   (R)-3-Hydroxybutanoyl-[acyl-carrier protein] + NADP <-> Acetoacetyl-ACP + NADPH  (cytosol)
   Genes: dwd:DSCW_59070 or ful:C4N20_16085

14. 3-oxo-dodecanoyl-[acyl-carrier protein] synthase, EC 2.3.1.179, 2.3.1.180, 2.3.1.41
   Decanoyl-ACP + Malonyl-acyl-carrierprotein- <-> CO2 + 3-oxododecanoyl-acp + ACP  (cytosol)
   Genes: ful:C4N20_08745

15. 3-Oxo-Dodecanoyl-[Acyl-Carrier Protein] Reductase, EC 1.1.1.100, 2.3.1.85, 2.3.1.86
   D-3-Hydroxydodecanoyl-[acp] + NADP <-> 3-oxododecanoyl-acp + NADPH  (cytosol)
   Genes: dwd:DSCW_59070 or ful:C4N20_16085

16. 3-Oxoacyl-[Acyl-Carrier-Protein] Synthase Homolog, EC 2.3.1.-, 2.3.1.179, 2.3.1.41
   H+ + hexadecanoyl-acp + Malonyl-acyl-carrierprotein- <-> CO2 + ACP + 3-Oxostearoyl-[acp]  (cytosol)
   Genes: ful:C4N20_08745

17. 3-oxoacyl-[acyl-carrier-protein] reductase, EC 1.1.1.100
   3-Oxostearoyl-[acp] + NADPH + H+ <-> 3-Hydroxystearoyl-[acp] + NADP  (cytosol)
   Genes: dwd:DSCW_59070 or ful:C4N20_16085

18. 3-Hydroxyacyl-Thioester Dehydratase, EC 4.2.1.-
   3-Hydroxystearoyl-[acp] <-> H2O + (2E)-Octadecenoyl-[acp]  (cytosol)
   Genes: fva:FV113G1_08140

19. Trans-Octadec-2-Enoyl-[Acyl-Carrier-Protein] Reductase, EC 1.3.1.-, 1.3.1.9
   Stearoyl-[acyl-carrier protein] + NAD <-> (2E)-Octadecenoyl-[acp] + NADH + H+  (cytosol)
   Genes: ful:C4N20_10295

20. ACCOACr, EC 6.4.1.2
   H2CO3 + ATP + Acetyl-CoA -> Malonyl-CoA + ADP + Phosphate + H+  (cytosol)
   Genes: ful:C4N20_16335 or ful:C4N20_02750 or ful:C4N20_02755 or ful:C4N20_09255 or ful:C4N20_09250

21. 2enoyl-acp reductase (c4:0), EC 1.3.1.9, 2.3.1.86
   Butyryl-ACP + NAD <-> But-2-enoyl-[acyl-carrier protein] + NADH + 2 H+  (cytosol)
   Genes: ful:C4N20_10295

22. Crotonoyl-[Acyl-Carrier-Protein] Hydratase, EC 4.2.1.58
   (R)-3-Hydroxybutanoyl-[acyl-carrier protein] <-> H2O + But-2-enoyl-[acyl-carrier protein]  (cytosol)
   Genes: fva:FV113G1_08140

23. C-acyltransferase(decarboxylating, oxoacyl- and enoyl-reducing), EC 1.3.1.9, 2.3.1.86
   Myristoyl-ACP + NAD <-> (2E)-Tetradecenoyl-[acp] + NADH + 2 H+  (cytosol)
   Genes: ful:C4N20_10295

24. Fatty-Acid Synthase, EC 2.3.1.85, 2.3.1.86, 4.2.1.59
   HMA <-> H2O + (2E)-Tetradecenoyl-[acp]  (cytosol)
   Genes: fva:FV113G1_08140

25. Trans Dodec-2-Enoyl-[Acp] Reductase, EC 1.3.1.9, 2.3.1.86
   Dodecanoyl-ACP + NAD <-> (2E)-Dodecenoyl-[acp] + NADH + 2 H+  (cytosol)
   Genes: ful:C4N20_10295

26. Fatty-Acid Synthase, EC 2.3.1.85, 2.3.1.86, 4.2.1.58
   D-3-Hydroxydodecanoyl-[acp] <-> H2O + (2E)-Dodecenoyl-[acp]  (cytosol)
   Genes: fva:FV113G1_08140

27. 2enoyl-acp reductase (c16:0), EC 1.3.1.9, 2.3.1.86
   hexadecanoyl-acp + NAD <-> (2E)-Hexadecenoyl-[acp] + NADH + H+  (cytosol)
   Genes: ful:C4N20_10295

28. Fatty-Acid Synthase, EC 2.3.1.85, 2.3.1.86, 4.2.1.61
   2 H+ + R-3-hydroxypalmitoyl-acyl-carrierprotein- <-> H2O + (2E)-Hexadecenoyl-[acp]  (cytosol)
   Genes: fva:FV113G1_08140

29. Trans Oct-2-Enoyl-[Acp] Reductase, EC 1.3.1.9, 2.3.1.86
   Octanoyl-ACP + NAD <-> (2E)-Octenoyl-[acp] + NADH + H+  (cytosol)
   Genes: ful:C4N20_10295

30. Fatty-Acid Synthase, EC 2.3.1.85, 2.3.1.86, 4.2.1.58
   (R)-3-Hydroxyoctanoyl-[acyl-carrier protein] <-> H2O + (2E)-Octenoyl-[acp]  (cytosol)
   Genes: fva:FV113G1_08140

31. 2enoyl-acp reductase (c10:0), EC 1.3.1.9, 2.3.1.86
   Decanoyl-ACP + NAD <-> (2E)-Decenoyl-[acp] + NADH + 2 H+  (cytosol)
   Genes: ful:C4N20_10295

32. Fatty-Acid Synthase, EC 2.3.1.85, 2.3.1.86, 4.2.1.58
   (R)-3-Hydroxydecanoyl-[acyl-carrier protein] <-> H2O + H+ + (2E)-Decenoyl-[acp]  (cytosol)
   Genes: fva:FV113G1_08140

33. Trans Hex-2-Enoyl-[Acp]-Reductase, EC 1.3.1.9, 2.3.1.86
   Hexanoyl-ACP + NAD <-> (2E)-Hexenoyl-[acp] + NADH + H+  (cytosol)
   Genes: ful:C4N20_10295

34. Fatty-Acid Synthase, EC 2.3.1.85, 2.3.1.86, 4.2.1.58
   D-3-Hydroxyhexanoyl-[acp] <-> H2O + (2E)-Hexenoyl-[acp]  (cytosol)
   Genes: fva:FV113G1_08140

35. Acyl-Coenzyme A Ligase, EC 6.2.1.3
   Palmitate + ATP + CoA -> PPi + AMP + H+ + Palmitoyl-CoA  (cytosol)
   Genes: cdy:F3K33_18190 or ful:C4N20_00855 or eyy:EGYY_03190 or bgm:CAL15_20670 or ful:C4N20_00865

Genes: dwd:DSCW_59070, ful:C4N20_16085, ful:C4N20_16335, ful:C4N20_02750, ful:C4N20_02755, ful:C4N20_09255, ful:C4N20_09250, ful:C4N20_10295, ful:C4N20_08735, cdy:F3K33_18190, ful:C4N20_00855, eyy:EGYY_03190, bgm:CAL15_20670, ful:C4N20_00865, ful:C4N20_08745, fva:FV113G1_08140

Subsystem: Fatty acid biosynthesis